# Biosynthesis of cofactors - Halodesulfurarchaeum formicicum HSR6
KEGG pathway hhsr01240
Organism: Halodesulfurarchaeum formicicum HSR6 (Prokaryotes > Archaea > Methanobacteriota > Halodesulfurarchaeum)
The steps and any description are KEGG's general ones. This genome's genes are matched to them by orthology.
Class: Pathway map

[Coenzyme A biosynthesis, archaea, 2-oxoisovalerate => 4-phosphopantoate => CoA (module M00914, complete in this genome)]
1) 3-Methyl-2-oxobutanoic acid => 2-Dehydropantoate. 5,10-Methylenetetrahydrofolate + 3-Methyl-2-oxobutanoic acid + H2O <=> Tetrahydrofolate + 2-Dehydropantoate (R01226, EC 2.1.2.11). Catalysed by 3-methyl-2-oxobutanoate hydroxymethyltransferase: panB (HSR6_0555), panB2 (HSR6_2036).
2) 2-Dehydropantoate => (R)-Pantoate. (R)-Pantoate + NADP+ <=> 2-Dehydropantoate + NADPH + H+ (R02472, EC 1.1.1.169). Catalysed by 2-dehydropantoate 2-reductase: apbA (HSR6_1178).
3) (R)-Pantoate => (R)-4-Phosphopantoate. ATP + (R)-Pantoate <=> ADP + (R)-4-Phosphopantoate (R09378, EC 2.7.1.169). Catalysed by pantoate kinase: pok (HSR6_1549).
4) (R)-4-Phosphopantoate => D-4'-Phosphopantothenate. ATP + (R)-4-Phosphopantoate + beta-Alanine <=> AMP + Diphosphate + D-4'-Phosphopantothenate (R09379, EC 6.3.2.36). Catalysed by 4-phosphopantoate---beta-alanine ligase: pps (HSR6_1550).
5) D-4'-Phosphopantothenate => (R)-4'-Phosphopantothenoyl-L-cysteine. CTP + D-4'-Phosphopantothenate + L-Cysteine <=> CMP + Diphosphate + (R)-4'-Phosphopantothenoyl-L-cysteine (R04231, EC 6.3.2.5). Catalysed by phosphopantothenoylcysteine decarboxylase / phosphopantothenate---cysteine ligase: dfp (HSR6_1066).
6) (R)-4'-Phosphopantothenoyl-L-cysteine => Pantetheine 4'-phosphate. (R)-4'-Phosphopantothenoyl-L-cysteine <=> Pantetheine 4'-phosphate + CO2 (R03269, EC 4.1.1.36). Catalysed by phosphopantothenoylcysteine decarboxylase / phosphopantothenate---cysteine ligase: dfp.
7) Pantetheine 4'-phosphate => Dephospho-CoA. ATP + Pantetheine 4'-phosphate <=> Diphosphate + Dephospho-CoA (R03035, EC 2.7.7.3). Catalysed by pantetheine-phosphate adenylyltransferase: coaD (HSR6_0566).
8) Dephospho-CoA => CoA. GTP + Dephospho-CoA <=> GDP + CoA (R12608, EC 2.7.1.237). Catalysed by GTP-dependent dephospho-CoA kinase: HSR6_1986.

[De novo pyrimidine biosynthesis, glutamine (+ PRPP) => UMP (module M00051, complete in this genome)]
1) L-Glutamine => Carbamoyl phosphate. 2 ATP + L-Glutamine + HCO3- + H2O <=> 2 ADP + Orthophosphate + L-Glutamate + Carbamoyl phosphate (R00575, EC 6.3.5.5). Catalysed by carbamoyl-phosphate synthase large subunit: carB (HSR6_0282); carbamoyl-phosphate synthase small subunit: carA (HSR6_0280).
2) Carbamoyl phosphate => N-Carbamoyl-L-aspartate. Carbamoyl phosphate + L-Aspartate <=> Orthophosphate + N-Carbamoyl-L-aspartate (R01397, EC 2.1.3.2). Catalysed by aspartate carbamoyltransferase catalytic subunit: pyrB (HSR6_0589); aspartate carbamoyltransferase regulatory subunit: pyrI (HSR6_0588).
3) N-Carbamoyl-L-aspartate => (S)-Dihydroorotate. (S)-Dihydroorotate + H2O <=> N-Carbamoyl-L-aspartate (R01993, EC 3.5.2.3). Catalysed by dihydroorotase: pyrC (HSR6_1710).
4) (S)-Dihydroorotate => Orotate. (S)-Dihydroorotate + Quinone <=> Orotate + Hydroquinone (R01868, EC 1.3.5.2). Catalysed by dihydroorotate dehydrogenase: pyrD (HSR6_0187).
5) Orotate + 5-Phospho-alpha-D-ribose 1-diphosphate => Orotidine 5'-phosphate. Orotidine 5'-phosphate + Diphosphate <=> Orotate + 5-Phospho-alpha-D-ribose 1-diphosphate (R01870, EC 2.4.2.10). Catalysed by orotate phosphoribosyltransferase: pyrE (HSR6_0266).
6) Orotidine 5'-phosphate => UMP. Orotidine 5'-phosphate <=> UMP + CO2 (R00965, EC 4.1.1.23). Catalysed by orotidine-5'-phosphate decarboxylase: pyrF (HSR6_0302).

[F420 biosynthesis, archaea (module M00378, complete in this genome)]
1) 5-Amino-6-(1-D-ribitylamino)uracil => 5-Amino-5-(4-hydroxybenzyl)-6-(D-ribitylimino)-5,6-dihydrouracil. 5-Amino-6-(1-D-ribitylamino)uracil + L-Tyrosine + S-Adenosyl-L-methionine <=> 5-Amino-5-(4-hydroxybenzyl)-6-(D-ribitylimino)-5,6-dihydrouracil + Iminoglycine + L-Methionine + 5'-Deoxyadenosine (R12161, EC 2.5.1.147). Catalysed by 5-amino-6-(D-ribitylamino)uracil---L-tyrosine 4-hydroxyphenyl transferase: cofH (HSR6_2043).
2) 5-Amino-5-(4-hydroxybenzyl)-6-(D-ribitylimino)-5,6-dihydrouracil => 7,8-Didemethyl-8-hydroxy-5-deazariboflavin. 5-Amino-5-(4-hydroxybenzyl)-6-(D-ribitylimino)-5,6-dihydrouracil + S-Adenosyl-L-methionine <=> 7,8-Didemethyl-8-hydroxy-5-deazariboflavin + Ammonia + L-Methionine + 5'-Deoxyadenosine (R12162, EC 4.3.1.32). Catalysed by 7,8-didemethyl-8-hydroxy-5-deazariboflavin synthase: cofG (HSR6_2044).
3) New starting compound: (2S)-2-Phospholactate => (2S)-Lactyl-2-diphospho-5'-guanosine. (2S)-2-Phospholactate + GTP <=> (2S)-Lactyl-2-diphospho-5'-guanosine + Diphosphate (R09397, EC 2.7.7.68). Catalysed by 2-phospho-L-lactate/phosphoenolpyruvate guanylyltransferase: HSR6_2045.
4) (2S)-Lactyl-2-diphospho-5'-guanosine + 7,8-Didemethyl-8-hydroxy-5-deazariboflavin => Coenzyme F420-0. 7,8-Didemethyl-8-hydroxy-5-deazariboflavin + (2S)-Lactyl-2-diphospho-5'-guanosine <=> Coenzyme F420-0 + GMP (R09398, EC 2.7.8.28). Catalysed by LPPG:FO 2-phospho-L-lactate transferase: HSR6_0519.
5) Coenzyme F420-0 => Coenzyme F420-1. Coenzyme F420-0 + GTP + L-Glutamate <=> Coenzyme F420-1 + GDP + Orthophosphate (R09399, EC 6.3.2.31). Catalysed by coenzyme F420-0:L-glutamate ligase / coenzyme F420-1:gamma-L-glutamate ligase: cofE (HSR6_1689).
6) Coenzyme F420-1 => Coenzyme F420. Coenzyme F420-1 + GTP + L-Glutamate <=> Coenzyme F420 + GDP + Orthophosphate (R09400, EC 6.3.2.34). Catalysed by coenzyme F420-0:L-glutamate ligase / coenzyme F420-1:gamma-L-glutamate ligase: cofE.

[Pyrimidine ribonucleotide biosynthesis, UMP => UDP/UTP,CDP/CTP (module M00052, complete in this genome)]
1) UMP <=> UDP. ATP + UMP <=> ADP + UDP (R00158, EC 2.7.4.22). Catalysed by uridylate kinase: pyrH (HSR6_2025).
2) UDP <=> UTP. ATP + UDP <=> ADP + UTP (R00156, EC 2.7.4.6). Catalysed by nucleoside-diphosphate kinase: ndk (HSR6_0782).
3) UTP => CTP. ATP + UTP + Ammonia <=> ADP + Orthophosphate + CTP (R00571, EC 6.3.4.2). Catalysed by CTP synthase: pyrG (HSR6_0272). Alternatively: ATP + UTP + L-Glutamine + H2O <=> ADP + Orthophosphate + CTP + L-Glutamate (R00573, EC 6.3.4.2). Catalysed by CTP synthase: pyrG.
4) CTP <=> CDP. ATP + CDP <=> ADP + CTP (R00570, EC 2.7.4.6). Catalysed by nucleoside-diphosphate kinase: ndk.

[Molybdenum cofactor biosynthesis, GTP => molybdenum cofactor (module M00880, complete in this genome)]
1) GTP => (8S)-3',8-Cyclo-7,8-dihydroguanosine 5'-triphosphate. GTP + S-Adenosyl-L-methionine + Reduced acceptor <=> (8S)-3',8-Cyclo-7,8-dihydroguanosine 5'-triphosphate + 5'-Deoxyadenosine + L-Methionine + Acceptor (R09394, EC 4.1.99.22). Catalysed by GTP 3',8-cyclase: moaA (HSR6_0805).
2) (8S)-3',8-Cyclo-7,8-dihydroguanosine 5'-triphosphate => Precursor Z. (8S)-3',8-Cyclo-7,8-dihydroguanosine 5'-triphosphate + H2O <=> Precursor Z + Diphosphate (R11372, EC 4.6.1.17). Catalysed by cyclic pyranopterin monophosphate synthase: HSR6_0579.
3) Precursor Z => Molybdopterin. Precursor Z + 2 Thiocarboxy-[sulfur-carrier protein] <=> Molybdopterin + 2 Sulfur-carrier protein (R09395, EC 2.8.1.12). Catalysed by molybdopterin synthase catalytic subunit: moaE (HSR6_2026).
4) Molybdopterin => Adenylated molybdopterin. ATP + Molybdopterin <=> Diphosphate + Adenylated molybdopterin (R09726, EC 2.7.7.75). Catalysed by molybdopterin adenylyltransferase: moaB (HSR6_0277).
5) Adenylated molybdopterin => Molybdoenzyme molybdenum cofactor. Adenylated molybdopterin + Molybdate <=> Molybdoenzyme molybdenum cofactor + AMP + H2O (R09735, EC 2.10.1.1). Catalysed by molybdopterin molybdotransferase: moeA (HSR6_0396), moeA2 (HSR6_0937), HSR6_0938.

[Adenine ribonucleotide biosynthesis, IMP => ADP,ATP (module M00049, complete in this genome)]
1) IMP => N6-(1,2-Dicarboxyethyl)-AMP. GTP + IMP + L-Aspartate <=> GDP + Orthophosphate + N6-(1,2-Dicarboxyethyl)-AMP (R01135, EC 6.3.4.4). Catalysed by adenylosuccinate synthase: purA (HSR6_1357).
2) N6-(1,2-Dicarboxyethyl)-AMP => AMP. N6-(1,2-Dicarboxyethyl)-AMP <=> Fumarate + AMP (R01083, EC 4.3.2.2). Catalysed by adenylosuccinate lyase: purB (HSR6_1407).
3) AMP => ADP. ATP + AMP <=> 2 ADP (R00127, EC 2.7.4.3). Catalysed by adenylate kinase: adk (HSR6_0444); adenylate kinase: adk2 (HSR6_0926).
4) ADP => ATP. ATP + NDP <=> ADP + Nucleoside triphosphate (R00331, EC 2.7.4.6). Catalysed by nucleoside-diphosphate kinase: ndk.

[C1-unit interconversion, prokaryotes (module M00140, complete in this genome)]
1) Tetrahydrofolate => 5,10-Methylenetetrahydrofolate. 5,10-Methylenetetrahydrofolate + Glycine + H2O <=> Tetrahydrofolate + L-Serine (R00945, EC 2.1.2.1). Catalysed by glycine hydroxymethyltransferase: glyA (HSR6_0697).
2) 5,10-Methylenetetrahydrofolate <=> 5,10-Methenyltetrahydrofolate. 5,10-Methylenetetrahydrofolate + NADP+ <=> 5,10-Methenyltetrahydrofolate + NADPH (R01220, EC 1.5.1.5). Catalysed by methylenetetrahydrofolate dehydrogenase (NADP+) / methenyltetrahydrofolate cyclohydrolase: folD (HSR6_1813).
3) 5,10-Methenyltetrahydrofolate <=> 10-Formyltetrahydrofolate. 5,10-Methenyltetrahydrofolate + H2O <=> 10-Formyltetrahydrofolate + H+ (R01655, EC 3.5.4.9). Catalysed by methylenetetrahydrofolate dehydrogenase (NADP+) / methenyltetrahydrofolate cyclohydrolase: folD.
4) 10-Formyltetrahydrofolate => Tetrahydrofolate. Tetrahydrofolate + Formate + ATP <=> ADP + Orthophosphate + 10-Formyltetrahydrofolate (R00943, EC 6.3.4.3). Catalysed by formate--tetrahydrofolate ligase: fhs (HSR6_1805).

[Cobalamin biosynthesis, anaerobic, uroporphyrinogen III => sirohydrochlorin => cobyrinate a,c-diamide (module M00924, partly present)]
1) Uroporphyrinogen III => Precorrin 2. 2 S-Adenosyl-L-methionine + Uroporphyrinogen III <=> 2 S-Adenosyl-L-homocysteine + Precorrin 2 (R03194, EC 2.1.1.107). Catalysed by uroporphyrin-III C-methyltransferase: cysG2 (HSR6_1904).
2) Precorrin 2 => Sirohydrochlorin. Precorrin 2 + NAD+ <=> Sirohydrochlorin + NADH + H+ (R03947, EC 1.3.1.76). Catalysed by precorrin-2 dehydrogenase: cysG (HSR6_1903).
3) Sirohydrochlorin => Cobalt-sirohydrochlorin. Sirohydrochlorin + Cobalt ion <=> Cobalt-sirohydrochlorin + 2 H+ (R05807, EC 4.99.1.3). Catalysed by sirohydrochlorin cobaltochelatase: cbiX (HSR6_1915).
4) Cobalt-sirohydrochlorin => Cobalt-factor III. Cobalt-sirohydrochlorin + S-Adenosyl-L-methionine <=> Cobalt-factor III + S-Adenosyl-L-homocysteine (R05808, EC 2.1.1.151). Catalysed by precorrin-2/cobalt-factor-2 C20-methyltransferase: cbiL (HSR6_1910).
5) Cobalt-factor III => Cobalt-precorrin 4. S-Adenosyl-L-methionine + Cobalt-factor III + Reduced acceptor <=> S-Adenosyl-L-homocysteine + Cobalt-precorrin 4 + Acceptor (R11580, EC 2.1.1.272). Catalysed by precorrin-3B C17-methyltransferase / cobalt-factor III methyltransferase: cbiH (HSR6_1913), cbiH2 (HSR6_1914).
6) Cobalt-precorrin 4 => Cobalt-precorrin 5A. Cobalt-precorrin 4 + S-Adenosyl-L-methionine <=> Cobalt-precorrin 5A + S-Adenosyl-L-homocysteine (R05810, EC 2.1.1.271). Catalysed by precorrin-4/cobalt-precorrin-4 C11-methyltransferase: cbiF (HSR6_1911).
7) Cobalt-precorrin 5A => Cobalt-precorrin 5B. Cobalt-precorrin 5A + H2O <=> Cobalt-precorrin 5B + Acetaldehyde (R07772, EC 3.7.1.12). Catalysed by cobalt-precorrin 5A hydrolase: cbiG (HSR6_1912).
8) Cobalt-precorrin 5B => Cobalt-precorrin 6. Reaction R07773. No gene is listed for this step.
9) Cobalt-precorrin 6 => Cobalt-dihydro-precorrin 6. Reaction R05812. No gene is listed for this step.
10) Cobalt-dihydro-precorrin 6 => Cobalt-precorrin 7. Cobalt-dihydro-precorrin 6 + S-Adenosyl-L-methionine <=> Cobalt-precorrin 7 + S-Adenosyl-L-homocysteine + CO2 (R07774, EC 2.1.1.196). Catalysed by cobalt-precorrin-6B (C15)-methyltransferase: cbiT (HSR6_1909).
11) Cobalt-precorrin 7 => Cobalt-precorrin 8. Cobalt-precorrin 7 + S-Adenosyl-L-methionine <=> Cobalt-precorrin 8 + S-Adenosyl-L-homocysteine (R07775, EC 2.1.1.289). Catalysed by cobalt-precorrin-7 (C5)-methyltransferase: cbiE (HSR6_1919).
12) Cobalt-precorrin 8 <=> Cobyrinate (R05814, EC 5.4.99.60). Catalysed by precorrin-8X/cobalt-precorrin-8 methylmutase: cbiC (HSR6_1918).
13) Cobyrinate => Cob(II)yrinate a,c diamide. Cobyrinate + 2 L-Glutamine + 2 ATP + 2 H2O <=> Cob(II)yrinate a,c diamide + 2 L-Glutamate + 2 ADP + 2 Orthophosphate (R05815, EC 6.3.5.11). Catalysed by cobyrinic acid a,c-diamide synthase: cbiA (HSR6_1902).

[Heme biosynthesis, plants and bacteria, glutamate => heme (module M00121, partly present)]
1) L-Glutamate => L-Glutamyl-tRNA(Glu). tRNA(Glu) + L-Glutamate + ATP <=> L-Glutamyl-tRNA(Glu) + Diphosphate + AMP (R05578, EC 6.1.1.17). Catalysed by glutamyl-tRNA synthetase: gltX (HSR6_0787).
2) L-Glutamyl-tRNA(Glu) => (S)-4-Amino-5-oxopentanoate. L-Glutamyl-tRNA(Glu) + NADPH + H+ <=> (S)-4-Amino-5-oxopentanoate + tRNA(Glu) + NADP+ (R04109, EC 1.2.1.70). Catalysed by glutamyl-tRNA reductase: hemA (HSR6_0128).
3) (S)-4-Amino-5-oxopentanoate => 5-Aminolevulinate. 5-Aminolevulinate <=> (S)-4-Amino-5-oxopentanoate (R02272, EC 5.4.3.8). Catalysed by glutamate-1-semialdehyde 2,1-aminomutase: hemL (HSR6_0061), hemL2 (HSR6_1325).
4) 5-Aminolevulinate => Porphobilinogen. 2 5-Aminolevulinate <=> Porphobilinogen + 2 H2O (R00036, EC 4.2.1.24). Catalysed by porphobilinogen synthase: hemB (HSR6_0063).
5) Porphobilinogen => Hydroxymethylbilane. 4 Porphobilinogen + H2O <=> Hydroxymethylbilane + 4 Ammonia (R00084, EC 2.5.1.61). Catalysed by hydroxymethylbilane synthase: hemC (HSR6_0060).
6) Hydroxymethylbilane => Uroporphyrinogen III. Hydroxymethylbilane <=> Uroporphyrinogen III + H2O (R03165, EC 4.2.1.75). Catalysed by uroporphyrinogen-III synthase: hemD (HSR6_0059).
7) Uroporphyrinogen III => Coproporphyrinogen III. Uroporphyrinogen III <=> Coproporphyrinogen III + 4 CO2 (R03197, EC 4.1.1.37). Catalysed by uroporphyrinogen decarboxylase: hemE (HSR6_1410).
8) Coproporphyrinogen III => Protoporphyrinogen IX. Reaction R03220 or R06895. No gene is listed for this step.
9) Protoporphyrinogen IX => Protoporphyrin. Protoporphyrinogen IX + 3 Oxygen <=> Protoporphyrin + 3 Hydrogen peroxide (R03222, EC 1.3.3.4). Catalysed by protoporphyrinogen/coproporphyrinogen III oxidase: hemY (HSR6_0126).
10) Protoporphyrin => Heme. Protoporphyrin + Fe2+ <=> Heme + 2 H+ (R00310, EC 4.98.1.1). Catalysed by protoporphyrin/coproporphyrin ferrochelatase: hemH (HSR6_1409).

[Heme biosynthesis, bacteria, glutamyl-tRNA => coproporphyrin III => heme (module M00926, partly present)]
1) L-Glutamyl-tRNA(Glu) => (S)-4-Amino-5-oxopentanoate. Reaction R04109 (hemA), as in step 2 of module M00121.
2) (S)-4-Amino-5-oxopentanoate => 5-Aminolevulinate. Reaction R02272 (hemL, hemL2), as in step 3 of module M00121.
3) 5-Aminolevulinate => Porphobilinogen. Reaction R00036 (hemB), as in step 4 of module M00121.
4) Porphobilinogen => Hydroxymethylbilane. Reaction R00084 (hemC), as in step 5 of module M00121.
5) Hydroxymethylbilane => Uroporphyrinogen III. Reaction R03165 (hemD), as in step 6 of module M00121.
6) Uroporphyrinogen III => Coproporphyrinogen III. Reaction R03197 (hemE), as in step 7 of module M00121.
7) Coproporphyrinogen III => Coproporphyrin III. Coproporphyrinogen III + 3 Oxygen <=> Coproporphyrin III + 3 Hydrogen peroxide (R04178, EC 1.3.3.15). Catalysed by protoporphyrinogen/coproporphyrinogen III oxidase: hemY.
8) Coproporphyrin III => Fe-coproporphyrin III. Fe-coproporphyrin III + 2 H+ <=> Coproporphyrin III + Fe2+ (R11329, EC 4.99.1.9). Catalysed by protoporphyrin/coproporphyrin ferrochelatase: hemH.
9) Fe-coproporphyrin III => Heme. Fe-coproporphyrin III + 2 Hydrogen peroxide <=> Heme + 2 CO2 + 4 H2O (R11522, EC 1.3.98.5). Catalysed by hydrogen peroxide-dependent heme synthase: HSR6_1840.

[Cobalamin biosynthesis, aerobic, uroporphyrinogen III => precorrin 2 => cobyrinate a,c-diamide (module M00925, partly present)]
1) Uroporphyrinogen III => Precorrin 2. Reaction R03194 (cysG2), as in step 1 of module M00924.
2) Precorrin 2 => Precorrin 3A. S-Adenosyl-L-methionine + Precorrin 2 <=> S-Adenosyl-L-homocysteine + Precorrin 3A + H+ (R03948, EC 2.1.1.130). Catalysed by precorrin-2/cobalt-factor-2 C20-methyltransferase: cbiL.
3) Precorrin 3A => Precorrin 3B. Reaction R05217. No gene is listed for this step.
4) Precorrin 3B => Precorrin 4. S-Adenosyl-L-methionine + Precorrin 3B <=> S-Adenosyl-L-homocysteine + Precorrin 4 (R05180, EC 2.1.1.131). Catalysed by precorrin-3B C17-methyltransferase / cobalt-factor III methyltransferase: cbiH, cbiH2.
5) Precorrin 4 => Precorrin 5. S-Adenosyl-L-methionine + Precorrin 4 <=> S-Adenosyl-L-homocysteine + Precorrin 5 (R05181, EC 2.1.1.133). Catalysed by precorrin-4/cobalt-precorrin-4 C11-methyltransferase: cbiF.
6) Precorrin 5 => Precorrin 6X. Reaction R05219. No gene is listed for this step.
7) Precorrin 6X => Precorrin 6Y. Reaction R05150. No gene is listed for this step.
8) Precorrin 6Y => Precorrin 8X. Reaction R05149. No gene is listed for this step.
9) Precorrin 8X <=> Hydrogenobyrinate (R05177, EC 5.4.99.61). Catalysed by precorrin-8X/cobalt-precorrin-8 methylmutase: cbiC.
10) Hydrogenobyrinate => Hydrogenobyrinate a,c diamide. Hydrogenobyrinate + 2 L-Glutamine + 2 ATP + 2 H2O <=> Hydrogenobyrinate a,c diamide + 2 Orthophosphate + 2 L-Glutamate + 2 ADP (R05224, EC 6.3.5.9). Catalysed by cobyrinic acid a,c-diamide synthase: cbiA.
11) Hydrogenobyrinate a,c diamide => Cob(II)yrinate a,c diamide. Hydrogenobyrinate a,c diamide + Cobalt ion + ATP + H2O <=> Cob(II)yrinate a,c diamide + Orthophosphate + ADP + H+ (R05227, EC 6.6.1.2). Catalysed by cobaltochelatase CobN: cobN (HSR6_1917).

[Cobalamin biosynthesis, cobyrinate a,c-diamide => cobalamin (module M00122, partly present)]
1) Cob(II)yrinate a,c diamide => Adenosyl cobyrinate a,c diamide. 2 ATP + 2 Cob(II)yrinate a,c diamide + [Reduced NADPH---hemoprotein reductase] <=> 2 Triphosphate + 2 Adenosyl cobyrinate a,c diamide + [Oxidized NADPH---hemoprotein reductase] (R12184, EC 2.5.1.17). Catalysed by cob(I)alamin adenosyltransferase: cobO (HSR6_0494); cob(I)alamin adenosyltransferase: cobA (HSR6_1698).
2) Adenosyl cobyrinate a,c diamide => Adenosyl cobyrinate hexaamide. Adenosyl cobyrinate a,c diamide + 4 L-Glutamine + 4 ATP + 4 H2O <=> Adenosyl cobyrinate hexaamide + 4 L-Glutamate + 4 Orthophosphate + 4 ADP (R05225, EC 6.3.5.10). Catalysed by adenosylcobyric acid synthase: cobQ (HSR6_1830).
3) Adenosyl cobyrinate hexaamide => Adenosyl cobinamide. ATP + Adenosyl cobyrinate hexaamide + (R)-1-Aminopropan-2-ol <=> ADP + Orthophosphate + Adenosyl cobinamide (R07302, EC 6.3.1.10). Catalysed by adenosylcobinamide-phosphate synthase: cbiB (HSR6_1825).
4) Adenosyl cobinamide => Adenosyl cobinamide phosphate. Reaction R05221 or R06558. No gene is listed for this step.
- Alternative to steps 3-4: Adenosyl cobyrinate hexaamide => Adenosyl cobinamide phosphate. Adenosyl cobyrinate hexaamide + D-1-Aminopropan-2-ol O-phosphate + ATP <=> Adenosyl cobinamide phosphate + ADP + Orthophosphate (R06529, EC 6.3.1.10). Catalysed by adenosylcobinamide-phosphate synthase: cbiB.
5) Adenosyl cobinamide phosphate => Adenosine-GDP-cobinamide. Reaction R05222. No gene is listed for this step.
6) New starting compound: Dimethylbenzimidazole => N1-(5-Phospho-alpha-D-ribosyl)-5,6-dimethylbenzimidazole. Nicotinate D-ribonucleotide + Dimethylbenzimidazole <=> Nicotinate + N1-(5-Phospho-alpha-D-ribosyl)-5,6-dimethylbenzimidazole + H+ (R04148, EC 2.4.2.21). Catalysed by nicotinate-nucleotide--dimethylbenzimidazole phosphoribosyltransferase: cobT (HSR6_0433).
7) N1-(5-Phospho-alpha-D-ribosyl)-5,6-dimethylbenzimidazole => alpha-Ribazole. Reaction R04594. No gene is listed for this step.
8) Adenosine-GDP-cobinamide + alpha-Ribazole => Cobamide coenzyme. Cobamide coenzyme + GMP <=> Adenosine-GDP-cobinamide + alpha-Ribazole (R05223, EC 2.7.8.26). Catalysed by adenosylcobinamide-GDP ribazoletransferase: cobS (HSR6_1826).

[Menaquinone biosynthesis, chorismate (+ polyprenyl-PP) => menaquinol (module M00116, partly present)]
1) Chorismate <=> Isochorismate (R01717, EC 5.4.4.2). Catalysed by menaquinone-specific isochorismate synthase: menF (HSR6_1363).
2) Isochorismate => 2-Succinyl-5-enolpyruvyl-6-hydroxy-3-cyclohexene-1-carboxylate. Isochorismate + 2-Oxoglutarate <=> 2-Succinyl-5-enolpyruvyl-6-hydroxy-3-cyclohexene-1-carboxylate + CO2 (R08165, EC 2.2.1.9). Catalysed by 2-succinyl-5-enolpyruvyl-6-hydroxy-3-cyclohexene-1-carboxylate synthase: menD (HSR6_1364).
3) 2-Succinyl-5-enolpyruvyl-6-hydroxy-3-cyclohexene-1-carboxylate => (1R,6R)-6-Hydroxy-2-succinylcyclohexa-2,4-diene-1-carboxylate. Reaction R08166. No gene is listed for this step.
4) (1R,6R)-6-Hydroxy-2-succinylcyclohexa-2,4-diene-1-carboxylate => 2-Succinylbenzoate. 2-Succinylbenzoate + H2O <=> (1R,6R)-6-Hydroxy-2-succinylcyclohexa-2,4-diene-1-carboxylate (R04031, EC 4.2.1.113). Catalysed by o-succinylbenzoate synthase: menC (HSR6_1367).
5) 2-Succinylbenzoate => 2-Succinylbenzoyl-CoA. Reaction R04030. No gene is listed for this step.
6) 2-Succinylbenzoyl-CoA => 1,4-Dihydroxy-2-naphthoyl-CoA. 2-Succinylbenzoyl-CoA <=> 1,4-Dihydroxy-2-naphthoyl-CoA + H2O (R07263, EC 4.1.3.36). Catalysed by naphthoate synthase: menB (HSR6_1365).
7) 1,4-Dihydroxy-2-naphthoyl-CoA => 1,4-Dihydroxy-2-naphthoate. Reaction R07262. No gene is listed for this step.
8) 1,4-Dihydroxy-2-naphthoate + all-trans-Polyprenyl diphosphate => Demethylmenaquinol. all-trans-Polyprenyl diphosphate + 1,4-Dihydroxy-2-naphthoate <=> Demethylmenaquinol + Diphosphate + CO2 (R10757, EC 2.5.1.74). Catalysed by 1,4-dihydroxy-2-naphthoate polyprenyltransferase: menA2 (HSR6_1366), HSR6_1652.
9) Demethylmenaquinol => Menaquinol. Reaction R09736. No gene is listed for this step.

[Riboflavin biosynthesis, fungi, GTP => riboflavin/FMN/FAD (module M00911, partly present)]
1) GTP => 2,5-Diamino-6-(5-phospho-D-ribosylamino)pyrimidin-4(3H)-one. Reaction R00425. No gene is listed for this step.
2) 2,5-Diamino-6-(5-phospho-D-ribosylamino)pyrimidin-4(3H)-one => 2,5-Diamino-6-(5-phospho-D-ribitylamino)pyrimidin-4(3H)-one. 2,5-Diamino-6-(5-phospho-D-ribosylamino)pyrimidin-4(3H)-one + NADH + H+ <=> 2,5-Diamino-6-(5-phospho-D-ribitylamino)pyrimidin-4(3H)-one + NAD+ (R09375, EC 1.1.1.302). Catalysed by 2,5-diamino-6-(ribosylamino)-4(3H)-pyrimidinone 5'-phosphate reductase: ribG (HSR6_0767). Alternatively: 2,5-Diamino-6-(5-phospho-D-ribosylamino)pyrimidin-4(3H)-one + NADPH + H+ <=> 2,5-Diamino-6-(5-phospho-D-ribitylamino)pyrimidin-4(3H)-one + NADP+ (R09376, EC 1.1.1.302). Catalysed by 2,5-diamino-6-(ribosylamino)-4(3H)-pyrimidinone 5'-phosphate reductase: ribG.
3) 2,5-Diamino-6-(5-phospho-D-ribitylamino)pyrimidin-4(3H)-one => 5-Amino-6-(5'-phospho-D-ribitylamino)uracil. Reaction R09377. No gene is listed for this step.
4) 5-Amino-6-(5'-phospho-D-ribitylamino)uracil => 5-Amino-6-(1-D-ribitylamino)uracil. Reaction R07280. No gene is listed for this step.
5) New starting compound: D-Ribulose 5-phosphate => L-3,4-Dihydroxybutan-2-one 4-phosphate. D-Ribulose 5-phosphate <=> L-3,4-Dihydroxybutan-2-one 4-phosphate + Formate (R07281, EC 4.1.99.12). Catalysed by 3,4-dihydroxy 2-butanone 4-phosphate synthase: ribB (HSR6_1862).
6) 5-Amino-6-(1-D-ribitylamino)uracil + L-3,4-Dihydroxybutan-2-one 4-phosphate => 6,7-Dimethyl-8-(D-ribityl)lumazine. 5-Amino-6-(1-D-ribitylamino)uracil + L-3,4-Dihydroxybutan-2-one 4-phosphate <=> 6,7-Dimethyl-8-(D-ribityl)lumazine + 2 H2O + Orthophosphate (R04457, EC 2.5.1.78). Catalysed by 6,7-dimethyl-8-ribityllumazine synthase: ribH (HSR6_1222).
7) 6,7-Dimethyl-8-(D-ribityl)lumazine => Riboflavin. 2 6,7-Dimethyl-8-(D-ribityl)lumazine <=> Riboflavin + 5-Amino-6-(1-D-ribitylamino)uracil (R00066, EC 2.5.1.9). Catalysed by riboflavin synthase: ribE (HSR6_1669).
8) Riboflavin => FMN. Reaction R00549. No gene is listed for this step.
9) FMN => FAD. Reaction R00161. No gene is listed for this step.

[Pantothenate biosynthesis, valine/L-aspartate => pantothenate (module M00119, partly present)]
1) L-Valine <=> 3-Methyl-2-oxobutanoic acid. L-Valine + 2-Oxoglutarate <=> 3-Methyl-2-oxobutanoic acid + L-Glutamate (R01214, EC 2.6.1.42). Catalysed by branched-chain amino acid aminotransferase: ilvE (HSR6_0263), pabC (HSR6_0284).
2) 3-Methyl-2-oxobutanoic acid => 2-Dehydropantoate. Reaction R01226 (panB, panB2), as in step 1 of module M00914.
3) 2-Dehydropantoate => (R)-Pantoate. Reaction R02472 (apbA), as in step 2 of module M00914.
4) New starting compound: L-Aspartate => beta-Alanine. L-Aspartate <=> beta-Alanine + CO2 (R00489, EC 4.1.1.11). Catalysed by tyrosine decarboxylase / aspartate 1-decarboxylase: mfnA (HSR6_1497).
5) (R)-Pantoate + beta-Alanine => Pantothenate. Reaction R02473. No gene is listed for this step.

[Lipoic acid biosynthesis, plants and bacteria, octanoyl-ACP => dihydrolipoyl-E2/H (module M00881, partly present)]
1) Octanoyl-[acp] => [Lipoyl-carrier protein E2]-N6-octanoyl-L-lysine. Reaction R12427. No gene is listed for this step.
2) [Lipoyl-carrier protein E2]-N6-octanoyl-L-lysine => Enzyme N6-(dihydrolipoyl)lysine. [Lipoyl-carrier protein E2]-N6-octanoyl-L-lysine + [Fe-S] cluster scaffold protein carrying a [4Fe-4S]2+ cluster + 2 S-Adenosyl-L-methionine + 2 Reduced [2Fe-2S] ferredoxin + 8 H+ <=> Enzyme N6-(dihydrolipoyl)lysine + [Fe-S] cluster scaffold protein + 2 Hydrogen sulfide + 4 Fe2+ + 2 L-Methionine + 2 5'-Deoxyadenosine + 2 Oxidized [2Fe-2S] ferredoxin (R12423, EC 2.8.1.8). Catalysed by lipoyl synthase: lipA (HSR6_0011).
3) From the substrate of step 1: Octanoyl-[acp] => [Glycine cleavage system H]-N6-octanoyl-L-lysine. Reaction R12428. No gene is listed for this step.
4) [Glycine cleavage system H]-N6-octanoyl-L-lysine => Dihydrolipoylprotein. [Glycine cleavage system H]-N6-octanoyl-L-lysine + [Fe-S] cluster scaffold protein carrying a [4Fe-4S]2+ cluster + 2 S-Adenosyl-L-methionine + 2 Reduced [2Fe-2S] ferredoxin + 8 H+ <=> Dihydrolipoylprotein + [Fe-S] cluster scaffold protein + 2 Hydrogen sulfide + 4 Fe2+ + 2 L-Methionine + 2 5'-Deoxyadenosine + 2 Oxidized [2Fe-2S] ferredoxin (R12424, EC 2.8.1.8). Catalysed by lipoyl synthase: lipA.

[Further reactions]
- 3-Ketoglutaryl-[acp] methyl ester => 3-Hydroxyglutaryl-[acp] methyl ester. 3-Ketoglutaryl-[acp] methyl ester + NADPH + H+ <=> 3-Hydroxyglutaryl-[acp] methyl ester + NADP+ (R10116, EC 1.1.1.100). Catalysed by 3-oxoacyl-[acyl-carrier protein] reductase: fabG3 (HSR6_1752).
- 3-Ketopimeloyl-[acp] methyl ester => 3-Hydroxypimeloyl-[acp] methyl ester. 3-Ketopimeloyl-[acp] methyl ester + NADPH + H+ <=> 3-Hydroxypimeloyl-[acp] methyl ester + NADP+ (R10120, EC 1.1.1.100). Catalysed by 3-oxoacyl-[acyl-carrier protein] reductase: fabG3.
- Adenylyl-[sulfur-carrier protein] => Thiocarboxy-[sulfur-carrier protein]. [Enzyme]-S-sulfanylcysteine + Adenylyl-[sulfur-carrier protein] + Reduced acceptor <=> AMP + Thiocarboxy-[sulfur-carrier protein] + [Enzyme]-cysteine + Acceptor (R07461, EC 2.8.1.4). Catalysed by tRNA uracil 4-sulfurtransferase: thiI (HSR6_0596).
- Thiamin monophosphate => Thiamin diphosphate. ATP + Thiamin monophosphate <=> ADP + Thiamin diphosphate (R00617, EC 2.7.4.16). Catalysed by thiamine-monophosphate kinase: thiL (HSR6_0154).
- 4-Hydroxy-3-polyprenylbenzoate => 2-Polyprenylphenol. 2-Polyprenylphenol + CO2 <=> 4-Hydroxy-3-polyprenylbenzoate (R04985, EC 4.1.1.98). Catalysed by flavin prenyltransferase: ubiX (HSR6_1075).
- Deamino-NAD+ => NAD+. ATP + Deamino-NAD+ + Ammonia <=> AMP + Diphosphate + NAD+ (R00189, EC 6.3.1.5). Catalysed by NAD+ synthase: nadE (HSR6_2016).
- Dihydrofolate <=> Tetrahydrofolate. Tetrahydrofolate + NAD+ <=> Dihydrofolate + NADH + H+ (R00936, EC 1.5.1.3). Catalysed by dihydrofolate reductase: HSR6_0031.
- Dihydrofolate <=> Tetrahydrofolate. Tetrahydrofolate + NADP+ <=> Dihydrofolate + NADPH + H+ (R00939, EC 1.5.1.3). Catalysed by dihydrofolate reductase: HSR6_0031.
- UDP-glucose => UDP-glucuronate. UDP-glucose + H2O + 2 NAD+ <=> UDP-glucuronate + 2 NADH + 2 H+ (R00286, EC 1.1.1.22). Catalysed by UDPglucose 6-dehydrogenase: ugd (HSR6_0893).
- L-Tyrosine => Tyramine. L-Tyrosine <=> Tyramine + CO2 (R00736, EC 4.1.1.25). Catalysed by tyrosine decarboxylase / aspartate 1-decarboxylase: mfnA.
- 3-Aminopropanal => beta-Alanine. 3-Aminopropanal + NAD+ + H2O <=> beta-Alanine + NADH + H+ (R00904, EC 1.2.1.3). Catalysed by aldehyde dehydrogenase (NAD+): HSR6_0209, HSR6_2061.
- Fe-coproporphyrin III => Heme. Fe-coproporphyrin III + 2 S-Adenosyl-L-methionine <=> Heme + 2 CO2 + 2 5'-Deoxyadenosine + 2 L-Methionine (R12002, EC 1.3.98.6). Catalysed by AdoMet-dependent heme synthase: HSR6_0127, HSR6_1793.
- 7,8-Dihydroneopterin 3'-triphosphate => 6-Pyruvoyltetrahydropterin. 7,8-Dihydroneopterin 3'-triphosphate <=> 6-Pyruvoyltetrahydropterin + Triphosphate (R04286, EC 4.2.3.12). Catalysed by 6-pyruvoyltetrahydropterin/6-carboxytetrahydropterin synthase: ptpS (HSR6_0857).
- NAD+ => NADP+. ATP + NAD+ <=> ADP + NADP+ (R00104, EC 2.7.1.23). Catalysed by NAD+ kinase: nadF (HSR6_1070), ppnK (HSR6_1890).
- 6-Hydroxymethyl-7,8-dihydropterin diphosphate => N-[(7,8-Dihydropterin-6-yl)methyl]-4-(beta-D-ribofuranosyl)aniline 5'-phosphate. 6-Hydroxymethyl-7,8-dihydropterin diphosphate + 4-(beta-D-Ribofuranosyl)aniline 5'-phosphate <=> N-[(7,8-Dihydropterin-6-yl)methyl]-4-(beta-D-ribofuranosyl)aniline 5'-phosphate + Diphosphate (R10339, EC 2.5.1.105). Catalysed by 7,8-dihydropterin-6-yl-methyl-4-(beta-D-ribofuranosyl)aminobenzene 5'-phosphate synthase: HSR6_1436.
- Dihydrofolate <=> Folate. Dihydrofolate + NAD+ <=> Folate + NADH + H+ (R02235, EC 1.5.1.3). Catalysed by dihydrofolate reductase: HSR6_0031.
- Folate => Tetrahydrofolate. Tetrahydrofolate + 2 NAD+ <=> Folate + 2 NADH + 2 H+ (R00937, EC 1.5.1.3). Catalysed by dihydrofolate reductase: HSR6_0031.
- Folate => Tetrahydrofolate. Tetrahydrofolate + 2 NADP+ <=> Folate + 2 NADPH + 2 H+ (R00940, EC 1.5.1.3). Catalysed by dihydrofolate reductase: HSR6_0031.
- Dihydrofolate <=> Folate. Dihydrofolate + NADP+ <=> Folate + NADPH + H+ (R02236, EC 1.5.1.3). Catalysed by dihydrofolate reductase: HSR6_0031.
- Enzyme N6-(dihydrolipoyl)lysine <=> Enzyme N6-(lipoyl)lysine. Enzyme N6-(dihydrolipoyl)lysine + NAD+ <=> Enzyme N6-(lipoyl)lysine + NADH + H+ (R07618, EC 1.8.1.4). Catalysed by dihydrolipoyl dehydrogenase: lpdA (HSR6_0180).
- L-Methionine => S-Adenosyl-L-methionine. Orthophosphate + Diphosphate + S-Adenosyl-L-methionine <=> ATP + L-Methionine + H2O (R00177, EC 2.5.1.6). Catalysed by S-adenosylmethionine synthetase: metK (HSR6_0595).
- Nicotinate => Nicotinate D-ribonucleotide. Nicotinate D-ribonucleotide + Diphosphate + ADP + Orthophosphate <=> Nicotinate + 5-Phospho-alpha-D-ribose 1-diphosphate + ATP + H2O + H+ (R01724, EC 6.3.4.21). Catalysed by nicotinate phosphoribosyltransferase: pncB (HSR6_1705).
- Cob(I)alamin => Cobamide coenzyme. ATP + Cob(I)alamin <=> Triphosphate + Cobamide coenzyme (R01492, EC 2.5.1.17). Catalysed by cob(I)alamin adenosyltransferase: cobO; cob(I)alamin adenosyltransferase: cobA.
- Octanoic acid => [Lipoyl-carrier protein E2]-N6-octanoyl-L-lysine. ATP + Octanoic acid + Lipoyl-carrier protein E2 <=> [Lipoyl-carrier protein E2]-N6-octanoyl-L-lysine + AMP + Diphosphate (R12429, EC 6.3.1.20). Catalysed by lipoate---protein ligase: HSR6_0010, lplA (HSR6_1748).
- 7,8-Dihydrobiopterin => Tetrahydrobiopterin. Tetrahydrobiopterin + NADP+ <=> 7,8-Dihydrobiopterin + NADPH + H+ (R11765, EC 1.5.1.3). Catalysed by dihydrofolate reductase: HSR6_0031.

[Modules complete in this genome]
- Adenine ribonucleotide biosynthesis, IMP => ADP,ATP (M00049)
- De novo pyrimidine biosynthesis, glutamine (+ PRPP) => UMP (M00051)
- Pyrimidine ribonucleotide biosynthesis, UMP => UDP/UTP,CDP/CTP (M00052)
- C1-unit interconversion, prokaryotes (M00140)
- F420 biosynthesis, archaea (M00378)
- Molybdenum cofactor biosynthesis, GTP => molybdenum cofactor (M00880)
- Coenzyme A biosynthesis, archaea, 2-oxoisovalerate => 4-phosphopantoate => CoA (M00914)
